One subsystem of AGORA2 Streptococcus agalactiae LMG 15089, a genome-scale metabolic model of Streptococcus agalactiae LMG 15089, version 2.01: 459 reactions and 119 genes (part 2 of 3).

- cerivastatin-M1-glucuronide [extracellular space] + H+ [extracellular space] -> cerivastatin-M1-glucuronide [cytosol] + H+ [cytosol]. Glucuronate transport in via proton symport cerivastatin-M1-glucuronide, no gene assigned.
- cerivastatin-M23-glucuronide [extracellular space] + H+ [extracellular space] -> cerivastatin-M23-glucuronide [cytosol] + H+ [cytosol]. Glucuronate transport in via proton symport cerivastatin-M23-glucuronide, no gene assigned.
- ATP [cytosol] + L-cysteine [extracellular space] + H2O [cytosol] -> ADP [cytosol] + L-cysteine [cytosol] + H+ [cytosol] + phosphate [cytosol]. L-cysteine transport via ABC system (EC 3.6.3.21), encoded by SAG0085_RS116845 or SAG0085_RS116695 or SAG0085_RS121695.
- Deaminated Amiodarone Glucuronide (M14) [extracellular space] + H+ [extracellular space] -> Deaminated Amiodarone Glucuronide (M14) [cytosol] + H+ [cytosol]. Glucuronate transport in via proton symport Deaminated Amiodarone Glucuronide (M14), no gene assigned.
- Deaminated Amiodarone (M5) [cytosol] -> Deaminated Amiodarone (M5) [extracellular space]. beta-glucuronidase reaction product export Deaminated Amiodarone (M5), no gene assigned.
- Diacetyl [cytosol] + H+ [extracellular space] -> Diacetyl [extracellular space] + H+ [cytosol]. diacetyl transport out via proton antiport, no gene assigned.
- meso-2,6-Diaminoheptanedioate [extracellular space] + ATP [cytosol] + H2O [cytosol] -> meso-2,6-Diaminoheptanedioate [cytosol] + ADP [cytosol] + H+ [cytosol] + phosphate [cytosol]. M-diaminopimelic acid ABC transport, no gene assigned.
- Diclofenac Acyl Glucuronide [extracellular space] + H+ [extracellular space] -> Diclofenac Acyl Glucuronide [cytosol] + H+ [cytosol]. Glucuronate transport in via proton symport Diclofenac Acyl Glucuronide, no gene assigned.
- Diclofenac [cytosol] -> Diclofenac [extracellular space]. beta-glucuronidase reaction product export Diclofenac, no gene assigned.
- Di-N-Desethylamiodarone Glucuronide Conjugate (DDEA_Glc) [extracellular space] + H+ [extracellular space] -> Di-N-Desethylamiodarone Glucuronide Conjugate (DDEA_Glc) [cytosol] + H+ [cytosol]. Glucuronate transport in via proton symport Di-N-Desethylamiodarone Glucuronide Conjugate (DDEA_Glc), no gene assigned.
- Di-N-Desethylamiodarone (DDEA) [cytosol] -> Di-N-Desethylamiodarone (DDEA) [extracellular space]. beta-glucuronidase reaction product export Di-N-Desethylamiodarone (DDEA), no gene assigned.
- Desmethylastemozole Glucuronide [extracellular space] + H+ [extracellular space] -> Desmethylastemozole Glucuronide [cytosol] + H+ [cytosol]. Glucuronate transport in via proton symport Desmethylastemozole Glucuronide, no gene assigned.
- Desmethylastemizole [cytosol] -> Desmethylastemizole [extracellular space]. beta-glucuronidase reaction product export Desmethylastemizole, no gene assigned.
- ATP [cytosol] + Gemcitabine [extracellular space] + H2O [cytosol] -> ADP [cytosol] + Gemcitabine [cytosol] + H+ [cytosol] + phosphate [cytosol]. Gemcitabine (2,2-difluorodeoxycytidine) Purine nucleoside ABC transporter, encoded by 1105275.3.168_23.peg or 1105275.3.174_22.peg or 1105275.3.175_23.peg or 1105275.3.176_24.peg or 1105275.3.177_25.peg.
- 2,2-Difluorodeoxyuridine [cytosol] -> 2,2-Difluorodeoxyuridine [extracellular space]. 2,2-Difluorodeoxyuridine export, encoded by 1105275.3.168_23.peg or 1105275.3.174_22.peg or 1105275.3.175_23.peg or 1105275.3.176_24.peg or 1105275.3.177_25.peg.
- Digoxin 16-Glucuronide [extracellular space] + H+ [extracellular space] -> Digoxin 16-Glucuronide [cytosol] + H+ [cytosol]. Glucuronate transport in via proton symport Digoxin 16-Glucuronide, no gene assigned.
- Digoxin [cytosol] -> Digoxin [extracellular space]. beta-glucuronidase reaction product export Digoxin, no gene assigned.
- Deleobuvir Glucuronide [extracellular space] + H+ [extracellular space] -> Deleobuvir Glucuronide [cytosol] + H+ [cytosol]. Glucuronate transport in via proton symport Deleobuvir Glucuronide, no gene assigned.
- Deleobuvir [cytosol] -> Deleobuvir [extracellular space]. beta-glucuronidase reaction product export Deleobuvir, no gene assigned.
- 5-O-Desmethyl Donepezil [cytosol] -> 5-O-Desmethyl Donepezil [extracellular space]. beta-glucuronidase reaction product export 5-O-Desmethyl Donepezil, no gene assigned.
- 6-O-Desmethyldonepezil [cytosol] -> 6-O-Desmethyldonepezil [extracellular space]. beta-glucuronidase reaction product export 6-O-Desmethyldonepezil, no gene assigned.
- Donepezil Metabolite M11 [extracellular space] + H+ [extracellular space] -> Donepezil Metabolite M11 [cytosol] + H+ [cytosol]. Glucuronate transport in via proton symport Donepezil Metabolite M11, no gene assigned.
- Donepezil Metabolite M12 [extracellular space] + H+ [extracellular space] -> Donepezil Metabolite M12 [cytosol] + H+ [cytosol]. Glucuronate transport in via proton symport Donepezil Metabolite M12, no gene assigned.
- Donepezil Metabolite M13 [extracellular space] + H+ [extracellular space] -> Donepezil Metabolite M13 [cytosol] + H+ [cytosol]. Glucuronate transport in via proton symport Donepezil Metabolite M13, no gene assigned.
- Donepezil Metabolite M14 [extracellular space] + H+ [extracellular space] -> Donepezil Metabolite M14 [cytosol] + H+ [cytosol]. Glucuronate transport in via proton symport Donepezil Metabolite M14, no gene assigned.
- Donepezil Metabolite M9 [cytosol] -> Donepezil Metabolite M9 [extracellular space]. beta-glucuronidase reaction product export Donepezil Metabolite M9, no gene assigned.
- Etravarine Dihydroxylated Glucuronide [extracellular space] + H+ [extracellular space] -> Etravarine Dihydroxylated Glucuronide [cytosol] + H+ [cytosol]. Glucuronate transport in via proton symport Etravarine Dihydroxylated Glucuronide, no gene assigned.
- Etravarine Dihydroxylated (M4, M5, M6) [cytosol] -> Etravarine Dihydroxylated (M4, M5, M6) [extracellular space]. beta-glucuronidase reaction product export Etravarine Dihydroxylated (M4  M5  M6), no gene assigned.
- Dihydroxyvoriconazole Glucuronide [extracellular space] + H+ [extracellular space] -> Dihydroxyvoriconazole Glucuronide [cytosol] + H+ [cytosol]. Glucuronate transport in via proton symport Dihydroxyvoriconazole Glucuronide, no gene assigned.
- Dihydroxyvoriconazole [cytosol] -> Dihydroxyvoriconazole [extracellular space]. beta-glucuronidase reaction product export Dihydroxyvoriconazole, no gene assigned.
- ATP [cytosol] + 2-deoxy-D-ribose [extracellular space] + H2O [cytosol] -> ADP [cytosol] + 2-deoxy-D-ribose [cytosol] + H+ [cytosol] + phosphate [cytosol]. Deoxyribose transport via ABC system, encoded by SAG0085_RS113070 and SAG0085_RS113055 and SAG0085_RS113065 and SAG0085_RS113060.
- Dextrorphan O-Glucuronide [extracellular space] + H+ [extracellular space] -> Dextrorphan O-Glucuronide [cytosol] + H+ [cytosol]. Glucuronate transport in via proton symport Dextrorphan O-Glucuronide, no gene assigned.
- Dextrorphan [cytosol] -> Dextrorphan [extracellular space]. beta-glucuronidase reaction product export Dextrorphan, no gene assigned.
- H+ [extracellular space] + D-lactate [extracellular space] <-> H+ [cytosol] + D-lactate [cytosol]. D-Lactate Transport via Proton Symport, no gene assigned.
- Efavirenz Glucuronide [extracellular space] + H+ [extracellular space] -> Efavirenz Glucuronide [cytosol] + H+ [cytosol]. Glucuronate transport in via proton symport Efavirenz Glucuronide, no gene assigned.
- Efavirenz [cytosol] -> Efavirenz [extracellular space]. beta-glucuronidase reaction product export Efavirenz, no gene assigned.
- Eltrombopag Glucuronide (M2) [extracellular space] + H+ [extracellular space] -> Eltrombopag Glucuronide (M2) [cytosol] + H+ [cytosol]. Glucuronate transport in via proton symport Eltrombopag Glucuronide (M2), no gene assigned.
- Eltrombopag M3 (Glucuronide Conjugate) [extracellular space] + H+ [extracellular space] -> Eltrombopag M3 (Glucuronide Conjugate) [cytosol] + H+ [cytosol]. Glucuronate transport in via proton symport Eltrombopag M3 (Glucuronide Conjugate), no gene assigned.
- Eltrombopag M4 (Glucuronide Conjugate) [extracellular space] + H+ [extracellular space] -> Eltrombopag M4 (Glucuronide Conjugate) [cytosol] + H+ [cytosol]. Glucuronate transport in via proton symport Eltrombopag M4 (Glucuronide Conjugate), no gene assigned.
- Eltrombopag [cytosol] -> Eltrombopag [extracellular space]. beta-glucuronidase reaction product export Eltrombopag, no gene assigned.
- Estradiol c [cytosol] -> Estradiol c [extracellular space]. beta-glucuronidase reaction product export estradiol, no gene assigned.
- Estriol c [cytosol] -> Estriol c [extracellular space]. beta-glucuronidase reaction product export estriol, no gene assigned.
- Estrone cytosol [cytosol] -> Estrone cytosol [extracellular space]. beta-glucuronidase reaction product export estrone, no gene assigned.
- Ethanol [extracellular space] + H+ [extracellular space] <-> Ethanol [cytosol] + H+ [cytosol]. ethanol reversible transport via proton symport, no gene assigned.
- Ezetimibe Glucuronide [extracellular space] + H+ [extracellular space] -> Ezetimibe Glucuronide [cytosol] + H+ [cytosol]. Glucuronate transport in via proton symport Ezetimibe Glucuronide, no gene assigned.
- Ezetimibe [cytosol] -> Ezetimibe [extracellular space]. beta-glucuronidase reaction product export Ezetimibe, no gene assigned.
- ATP [cytosol] + Fe2+ [extracellular space] + H2O [cytosol] -> ADP [cytosol] + Fe2+ [cytosol] + H+ [cytosol] + phosphate [cytosol]. iron (II) transport via ABC system, no gene assigned.
- ATP [cytosol] + Fe3+ [extracellular space] + H2O [cytosol] -> ADP [cytosol] + Fe3+ [cytosol] + H+ [cytosol] + phosphate [cytosol]. iron (III) transport via ABC system (EC 3.6.3.30), no gene assigned.
- ATP [cytosol] + Ferrichrome [extracellular space] + H2O [cytosol] -> ADP [cytosol] + Ferrichrome [cytosol] + H+ [cytosol] + phosphate [cytosol]. Ferrichrome transport via ABC module, encoded by (SAG0085_RS117590 and unknown genes and (SAG0085_RS120310 or SAG0085_RS117600) and unknown gene).
- ATP [cytosol] + 2 Citrate [extracellular space] + Fe3+ [extracellular space] + H2O [cytosol] -> ADP [cytosol] + 2 Citrate [cytosol] + Fe3+ [cytosol] + H+ [cytosol] + phosphate [cytosol]. iron (III) dicitrate transport via ABC system, encoded by SAG0085_RS117605.
- Folate [extracellular space] + H+ [extracellular space] <-> Folate [cytosol] + H+ [cytosol]. Folate Transport via Proton Symport, no gene assigned.
- Formate [extracellular space] <-> Formate [cytosol]. formate transport via diffusion, no gene assigned.
- D-Fructose [extracellular space] + Phosphoenolpyruvate [cytosol] -> D-Fructose 1-phosphate [cytosol] + Pyruvate [cytosol]. D-fructose transport via PEP:Pyr PTS, encoded by SAG0085_RS120565 and unknown gene and SAG0085_RS120565 and SAG0085_RS120565 and SAG0085_RS113595.
- fluvstatin-glucuronide [extracellular space] + H+ [extracellular space] -> fluvstatin-glucuronide [cytosol] + H+ [cytosol]. Glucuronate transport in via proton symport fluvstatin-glucuronide, no gene assigned.
- des-isopropyl-dihydro-fluvastatin-tetranor-glucuronide [extracellular space] + H+ [extracellular space] -> des-isopropyl-dihydro-fluvastatin-tetranor-glucuronide [cytosol] + H+ [cytosol]. Glucuronate transport in via proton symport des-isopropyl-dihydro-fluvastatin-tetranor-glucuronide, no gene assigned.
- des-isopropyl-dihydro-fluvastatin-tetranor [cytosol] -> des-isopropyl-dihydro-fluvastatin-tetranor [extracellular space]. beta-glucuronidase reaction product export des-isopropyl-dihydro-fluvastatin-tetranor, no gene assigned.
- fluvastatin [cytosol] -> fluvastatin [extracellular space]. beta-glucuronidase reaction product export fluvastatin, no gene assigned.
- galactitol [extracellular space] + Phosphoenolpyruvate [cytosol] -> Galactitol 1-phosphate [cytosol] + Pyruvate [cytosol]. Galactitol transport via PEP:Pyr PTS, encoded by unknown genes and SAG0085_RS113595 and SAG0085_RS114180.
- ATP [cytosol] + D-Galactose [extracellular space] + H2O [cytosol] -> ADP [cytosol] + D-Galactose [cytosol] + H+ [cytosol] + phosphate [cytosol]. D-galactose transport via ABC system (EC 3.6.3.17), no gene assigned.
- D-Glucosamine [extracellular space] + Phosphoenolpyruvate [cytosol] -> D-Glucosamine 6-phosphate [cytosol] + Pyruvate [cytosol]. D-glucosamine transport via PEP:Pyr PTS, encoded by unknown gene and SAG0085_RS113595.
- ATP [cytosol] + gamma-butyrobetaine [extracellular space] + H2O [cytosol] -> ADP [cytosol] + gamma-butyrobetaine [cytosol] + H+ [cytosol] + phosphate [cytosol]. gbbtn[c] ABC transport, encoded by SAG0085_RS114145 and SAG0085_RS114140 and SAG0085_RS114140.
- glucuronide-conjugate of 3-methoxy-acetaminophen [extracellular space] + H+ [extracellular space] -> glucuronide-conjugate of 3-methoxy-acetaminophen [cytosol] + H+ [cytosol]. Glucuronate transport in via proton symport glucuronide-conjugate of 3-methoxy-acetaminophen, no gene assigned.
- D-glucuronate [extracellular space] + H+ [extracellular space] <-> D-glucuronate [cytosol] + H+ [cytosol]. glucuronate transport in via proton symport, no gene assigned.
- ATP [cytosol] + D-glucose [extracellular space] + H2O [cytosol] -> ADP [cytosol] + D-glucose [cytosol] + H+ [cytosol] + phosphate [cytosol]. D-glucose transport via ABC system (EC 3.6.3.17), encoded by SAG0085_RS114515.
- D-glucose [extracellular space] + Phosphoenolpyruvate [cytosol] -> D-Glucose 6-phosphate [cytosol] + Pyruvate [cytosol]. D-glucose transport via PEP:Pyr PTS, encoded by (unknown gene and SAG0085_RS113595 and unknown genes or (SAG0085_RS114675 and SAG0085_RS114675).
- ATP [cytosol] + L-glutamine [extracellular space] + H2O [cytosol] -> ADP [cytosol] + L-glutamine [cytosol] + H+ [cytosol] + phosphate [cytosol]. L-glutamine transport via ABC system (EC 3.6.3.21), encoded by SAG0085_RS119965 and SAG0085_RS119965 and SAG0085_RS119960.
- Galantamine Glucuronide [extracellular space] + H+ [extracellular space] -> Galantamine Glucuronide [cytosol] + H+ [cytosol]. Glucuronate transport in via proton symport Galantamine Glucuronide, no gene assigned.
- Galantamine [cytosol] -> Galantamine [extracellular space]. beta-glucuronidase reaction product export Galantamine, no gene assigned.
- L-glutamate [extracellular space] + H+ [extracellular space] <-> L-glutamate [cytosol] + H+ [cytosol]. L-glutamate transport via proton symport, reversible, no gene assigned.
- ATP [cytosol] + Glycyl-L-asparagine [extracellular space] + H2O [cytosol] -> ADP [cytosol] + Glycyl-L-asparagine [cytosol] + H+ [cytosol] + phosphate [cytosol]. Glycyl-L-asparagine transport via ABC system, encoded by SAG0085_RS112930 or (SAG0085_RS119755 or SAG0085_RS112940) or (SAG0085_RS119760 or SAG0085_RS112935) or (SAG0085_RS117450 or SAG0085_RS112950).
- ATP [cytosol] + Glycyl-L-aspartate [extracellular space] + H2O [cytosol] -> ADP [cytosol] + Glycyl-L-aspartate [cytosol] + H+ [cytosol] + phosphate [cytosol]. Glycyl-L-aspartate transport via ABC system, encoded by SAG0085_RS112930 or (SAG0085_RS119755 or SAG0085_RS112940) or (SAG0085_RS112935 or SAG0085_RS119760) or (SAG0085_RS117450 or SAG0085_RS112950).
- ATP [cytosol] + glycine betaine [extracellular space] + H2O [cytosol] -> ADP [cytosol] + glycine betaine [cytosol] + H+ [cytosol] + phosphate [cytosol]. Glycine betaine transport via ABC system, encoded by (SAG0085_RS114145 and SAG0085_RS114140 and SAG0085_RS114140) or SAG0085_RS118765 or SAG0085_RS0111405 or SAG0085_RS114145.
- glycine betaine [extracellular space] + H+ [extracellular space] <-> glycine betaine [cytosol] + H+ [cytosol]. Glycine betaine transport via proton symport, reversible, encoded by SAG0085_RS118210.
- Glycerol 3-phosphate [extracellular space] + H+ [extracellular space] <-> Glycerol 3-phosphate [cytosol] + H+ [cytosol]. glycerol-3-phosphate transport in via proton symport, encoded by SAG0085_RS120105 or WP_000914221.1.
- ATP [cytosol] + Gly-Cys [extracellular space] + H2O [cytosol] -> ADP [cytosol] + Gly-Cys [cytosol] + H+ [cytosol] + phosphate [cytosol]. Gly-Cys ABC transporter, encoded by SAG0085_RS112930 or (SAG0085_RS119755 or SAG0085_RS112940) or (SAG0085_RS119760 or SAG0085_RS112935) or (SAG0085_RS112950 or SAG0085_RS117450).
- Glycerol [cytosol] <-> Glycerol [extracellular space]. Glycerol Transport via Channel, encoded by SAG0085_RS121620 or QOR44_RS01580 or SAG0085_RS116885.
- ATP [cytosol] + Glycyl-L-glutamine [extracellular space] + H2O [cytosol] -> ADP [cytosol] + Glycyl-L-glutamine [cytosol] + H+ [cytosol] + phosphate [cytosol]. Glycyl-L-glutamine transport via ABC system, encoded by SAG0085_RS112930 or (SAG0085_RS119755 or SAG0085_RS112940) or (SAG0085_RS119760 or SAG0085_RS112935) or (SAG0085_RS117450 or SAG0085_RS112950).
- ATP [cytosol] + Glycyl-L-glutamate [extracellular space] + H2O [cytosol] -> ADP [cytosol] + Glycyl-L-glutamate [cytosol] + H+ [cytosol] + phosphate [cytosol]. Glycyl-L-glutamate transport via ABC system, encoded by SAG0085_RS112930 or (SAG0085_RS119755 or SAG0085_RS112940) or (SAG0085_RS119760 or SAG0085_RS112935) or (SAG0085_RS112950 or SAG0085_RS117450).
- Glycylleucine [extracellular space] + H+ [extracellular space] -> Glycylleucine [cytosol] + H+ [cytosol]. Transport of Glycylleucine by the Apical Pept1 Amino Acid Transporters, encoded by SAG0085_RS112930 or (SAG0085_RS119755 or SAG0085_RS112940) or (SAG0085_RS112935 or SAG0085_RS119760) or (SAG0085_RS112950 or SAG0085_RS117450).
- ATP [cytosol] + Glycyl-L-methionine [extracellular space] + H2O [cytosol] -> ADP [cytosol] + Glycyl-L-methionine [cytosol] + H+ [cytosol] + phosphate [cytosol]. Glycyl-L-methionine transport via ABC system, encoded by SAG0085_RS112930 or (SAG0085_RS119755 or SAG0085_RS112940) or (SAG0085_RS112935 or SAG0085_RS119760) or (SAG0085_RS117450 or SAG0085_RS112950).
- ATP [cytosol] + Glycylphenylalanine [extracellular space] + H2O [cytosol] -> ADP [cytosol] + Glycylphenylalanine [cytosol] + H+ [cytosol] + phosphate [cytosol]. Glycyl-L-phenylalanine transport via ABC system, encoded by SAG0085_RS112930 or (SAG0085_RS119755 or SAG0085_RS112940) or (SAG0085_RS112935 or SAG0085_RS119760) or (SAG0085_RS117450 or SAG0085_RS112950).
- ATP [cytosol] + Glycylproline [extracellular space] + H2O [cytosol] -> ADP [cytosol] + Glycylproline [cytosol] + H+ [cytosol] + phosphate [cytosol]. Glycyl-L-proline transport via ABC system, encoded by SAG0085_RS112930 or (SAG0085_RS112940 or SAG0085_RS119755) or (SAG0085_RS119760 or SAG0085_RS112935) or (SAG0085_RS117450 or SAG0085_RS112950).
- ATP [cytosol] + Glycyl-L-tyrosine [extracellular space] + H2O [cytosol] -> ADP [cytosol] + Glycyl-L-tyrosine [cytosol] + H+ [cytosol] + phosphate [cytosol]. Glycyl-L-tyrosine transport via ABC system, encoded by SAG0085_RS112930 or (SAG0085_RS112940 or SAG0085_RS119755) or (SAG0085_RS119760 or SAG0085_RS112935) or (SAG0085_RS112950 or SAG0085_RS117450).
- Gemfibrozil 1-O-Beta-Glucuronide [extracellular space] + H+ [extracellular space] -> Gemfibrozil 1-O-Beta-Glucuronide [cytosol] + H+ [cytosol]. Glucuronate transport in via proton symport Gemfibrozil 1-O-Beta-Glucuronide, no gene assigned.
- M3 Glucuronide [extracellular space] + H+ [extracellular space] -> M3 Glucuronide [cytosol] + H+ [cytosol]. Glucuronate transport in via proton symport M3 Glucuronide, no gene assigned.
- Gemfibrozil M3 (Benzoic Acid Metabolite) [cytosol] -> Gemfibrozil M3 (Benzoic Acid Metabolite) [extracellular space]. beta-glucuronidase reaction product export Gemfibrozil M3 (Benzoic Acid Metabolite), no gene assigned.
- M2 Glucuronide [extracellular space] + H+ [extracellular space] -> M2 Glucuronide [cytosol] + H+ [cytosol]. Glucuronate transport in via proton symport M2 Glucuronide, no gene assigned.
- Gemfibrozil M2 (Benzyl Alcohol Metabolite) [cytosol] -> Gemfibrozil M2 (Benzyl Alcohol Metabolite) [extracellular space]. beta-glucuronidase reaction product export Gemfibrozil M2 (Benzyl Alcohol Metabolite), no gene assigned.
- M1 Glucuronide [extracellular space] + H+ [extracellular space] -> M1 Glucuronide [cytosol] + H+ [cytosol]. Glucuronate transport in via proton symport M1 Glucuronide, no gene assigned.
- Gemfibrozil M1 (4-Ring Hydroxylated Metabolite) [cytosol] -> Gemfibrozil M1 (4-Ring Hydroxylated Metabolite) [extracellular space]. beta-glucuronidase reaction product export Gemfibrozil M1 (4-Ring Hydroxylated Metabolite), no gene assigned.
- Gemfibrozil [cytosol] -> Gemfibrozil [extracellular space]. beta-glucuronidase reaction product export Gemfibrozil, no gene assigned.
- glucuronide-thiomethyl-acetaminophen conjugate [extracellular space] + H+ [extracellular space] -> glucuronide-thiomethyl-acetaminophen conjugate [cytosol] + H+ [cytosol]. Glucuronate transport in via proton symport glucuronide-thiomethyl-acetaminophen conjugate, no gene assigned.
- H2O [extracellular space] <-> H2O [cytosol]. H2O Transport via Diffusion, no gene assigned.
- ATP [cytosol] + H2O [cytosol] + Protoheme [extracellular space] -> ADP [cytosol] + H+ [cytosol] + Protoheme [cytosol] + phosphate [cytosol]. Heme transport via ABC system (EC 3.6.3.41), no gene assigned.
- ATP [cytosol] + H2O [cytosol] + Hg2+ [cytosol] -> ADP [cytosol] + H+ [cytosol] + Hg2+ [extracellular space] + phosphate [cytosol]. Mercury (Hg+2) ABC transporter, encoded by SAG0085_RS121030 or SAG0085_RS120995 or SAG0085_RS121005.
- H+ [extracellular space] + Hesperetin 3,7-Diglucuronide [extracellular space] -> H+ [cytosol] + Hesperetin 3,7-Diglucuronide [cytosol]. Glucuronate transport in via proton symport Hesperetin 3 7-Diglucuronide, no gene assigned.
- H+ [extracellular space] + Hesperetin 3-O-Glucuronide 7-Sulfate [extracellular space] -> H+ [cytosol] + Hesperetin 3-O-Glucuronide 7-Sulfate [cytosol]. Glucuronate transport in via proton symport Hesperetin 3-O-Glucuronide 7-Sulfate, no gene assigned.
- Hesperetin 3-O-Sulfate [cytosol] -> Hesperetin 3-O-Sulfate [extracellular space]. beta-glucuronidase reaction product export Hesperetin 3-O-Sulfate, no gene assigned.
- H+ [extracellular space] + Hesperetin 7-O-Glucuronide 3-Sulfate [extracellular space] -> H+ [cytosol] + Hesperetin 7-O-Glucuronide 3-Sulfate [cytosol]. Glucuronate transport in via proton symport Hesperetin 7-O-Glucuronide 3-Sulfate, no gene assigned.
- Hesperetin 7-O-Sulfate [cytosol] -> Hesperetin 7-O-Sulfate [extracellular space]. beta-glucuronidase reaction product export Hesperetin 7-O-Sulfate, no gene assigned.
- Hesperetin [cytosol] -> Hesperetin [extracellular space]. beta-glucuronidase reaction product export Hesperetin, no gene assigned.
- H+ [extracellular space] + ibuprofen acyl glucuronide [extracellular space] -> H+ [cytosol] + ibuprofen acyl glucuronide [cytosol]. Glucuronate transport in via proton symport ibuprofen acyl glucuronide, no gene assigned.
- ibuprofen-S [cytosol] -> ibuprofen-S [extracellular space]. beta-glucuronidase reaction product export ibuprofen-S, no gene assigned.
- ATP [cytosol] + H2O [cytosol] + L-isoleucine [extracellular space] -> ADP [cytosol] + H+ [cytosol] + L-isoleucine [cytosol] + phosphate [cytosol]. L-isoleucine transport via ABC system, encoded by SAG0085_RS116540 or SAG0085_RS116550 or SAG0085_RS116545 or SAG0085_RS116555.
- H+ [extracellular space] + L-isoleucine [extracellular space] <-> H+ [cytosol] + L-isoleucine [cytosol]. L-isoleucine reversible transport via proton symport, encoded by SAG0085_RS121955 or SAG0085_RS116815.
- H+ [extracellular space] + Indomethacin Glucuronide [extracellular space] -> H+ [cytosol] + Indomethacin Glucuronide [cytosol]. Glucuronate transport in via proton symport Indomethacin Glucuronide, no gene assigned.
- Indomethacin [cytosol] -> Indomethacin [extracellular space]. beta-glucuronidase reaction product export Indomethacin, no gene assigned.
- H+ [extracellular space] + Indanyl Glucuronide M1 [extracellular space] -> H+ [cytosol] + Indanyl Glucuronide M1 [cytosol]. Glucuronate transport in via proton symport Indanyl Glucuronide M1, no gene assigned.
- Indinavir [cytosol] -> Indinavir [extracellular space]. beta-glucuronidase reaction product export Indinavir, no gene assigned.
- H+ [extracellular space] + Isosorbide 5-Mononitrate 2-Beta-D-Glucuronide [extracellular space] -> H+ [cytosol] + Isosorbide 5-Mononitrate 2-Beta-D-Glucuronide [cytosol]. Glucuronate transport in via proton symport Isosorbide 5-Mononitrate 2-Beta-D-Glucuronide, no gene assigned.
- Isosorbide 5-Mononitrate [cytosol] -> Isosorbide 5-Mononitrate [extracellular space]. beta-glucuronidase reaction product export Isosorbide 5-Mononitrate, no gene assigned.
- H+ [extracellular space] + Ketoprofen Glucuronide [extracellular space] -> H+ [cytosol] + Ketoprofen Glucuronide [cytosol]. Glucuronate transport in via proton symport Ketoprofen Glucuronide, no gene assigned.
- Ketoprofen (2-(3-Benzoylphenyl)Propionic Acid) [cytosol] -> Ketoprofen (2-(3-Benzoylphenyl)Propionic Acid) [extracellular space]. beta-glucuronidase reaction product export Ketoprofen (2-(3-Benzoylphenyl)Propionic Acid), no gene assigned.
- ATP [cytosol] + H2O [cytosol] + L-leucine [extracellular space] -> ADP [cytosol] + H+ [cytosol] + L-leucine [cytosol] + phosphate [cytosol]. L-leucine transport via ABC system, encoded by SAG0085_RS116540 or SAG0085_RS116550 or SAG0085_RS116545 or SAG0085_RS116555 or SAG0085_RS116560.
- H+ [extracellular space] + L-leucine [extracellular space] <-> H+ [cytosol] + L-leucine [cytosol]. L-leucine reversible transport via proton symport, encoded by SAG0085_RS116815 or SAG0085_RS121955.
- Losartan-E3174/ losartan-M6 [cytosol] -> Losartan-E3174/ losartan-M6 [extracellular space]. beta-glucuronidase reaction product export Losartan-E3174/ losartan-M6, no gene assigned.
- H+ [extracellular space] + Losartan-N1-glucuronide [extracellular space] -> H+ [cytosol] + Losartan-N1-glucuronide [cytosol]. Glucuronate transport in via proton symport Losartan-N1-glucuronide, no gene assigned.
- H+ [extracellular space] + Losartan-M4 (glucuronide derivative) [extracellular space] -> H+ [cytosol] + Losartan-M4 (glucuronide derivative) [cytosol]. Glucuronate transport in via proton symport Losartan-M4 (glucuronide derivative), no gene assigned.
- H+ [extracellular space] + Losartan-N2-glucuronide / Losartan-M7 [extracellular space] -> H+ [cytosol] + Losartan-N2-glucuronide / Losartan-M7 [cytosol]. Glucuronate transport in via proton symport Losartan-N2-glucuronide / Losartan-M7, no gene assigned.
- Losartan [cytosol] -> Losartan [extracellular space]. beta-glucuronidase reaction product export Losartan, no gene assigned.
- H+ [extracellular space] + L-lysine [extracellular space] <-> H+ [cytosol] + L-lysine [cytosol]. L-lysine reversible transport via proton symport, no gene assigned.
- H+ [extracellular space] + L-lactate [extracellular space] <-> H+ [cytosol] + L-lactate [cytosol]. L-Lactate Reversible Transport via Proton Symport, no gene assigned.
- ATP [cytosol] + H2O [cytosol] + Maltohexaose [extracellular space] -> ADP [cytosol] + H+ [cytosol] + Maltohexaose [cytosol] + phosphate [cytosol]. maltohexaose transport via ABC system, encoded by SAG0085_RS120080 or SAG0085_RS120075 or SAG0085_RS120085.
- ATP [cytosol] + H2O [cytosol] + maltotriose [extracellular space] -> ADP [cytosol] + H+ [cytosol] + maltotriose [cytosol] + phosphate [cytosol]. Maltotriose transport via ABC system (EC 3.6.3), encoded by SAG0085_RS120080 and unknown gene and SAG0085_RS120075 and SAG0085_RS120085.
- ATP [cytosol] + H2O [cytosol] + Maltose [extracellular space] -> ADP [cytosol] + H+ [cytosol] + Maltose [cytosol] + phosphate [cytosol]. maltose transport via ABC system (EC 3.6.3.19), encoded by SAG0085_RS114515 or (SAG0085_RS120075 and SAG0085_RS120085 and SAG0085_RS120080).
- Maltose [extracellular space] + Phosphoenolpyruvate [cytosol] -> Maltose 6-phosphate [cytosol] + Pyruvate [cytosol]. maltose transport via PEP:Pyr PTS, encoded by SAG0085_RS114675 and SAG0085_RS113595 and SAG0085_RS114675 and unknown gene.
- D-Mannose [extracellular space] + Phosphoenolpyruvate [cytosol] -> D-Mannose 6-phosphate [cytosol] + Pyruvate [cytosol]. D-mannose transport via PEP:Pyr PTS, encoded by (SAG0085_RS114625 or SAG0085_RS116420) or (SAG0085_RS113595 and SAG0085_RS116415 and SAG0085_RS116410 and unknown gene and SAG0085_RS116410).
- H+ [extracellular space] + Midazolam-Glucuronide [extracellular space] -> H+ [cytosol] + Midazolam-Glucuronide [cytosol]. Glucuronate transport in via proton symport Midazolam-glucuronide, no gene assigned.
- H+ [extracellular space] + Midazolam Glucuronide [extracellular space] -> H+ [cytosol] + Midazolam Glucuronide [cytosol]. Glucuronate transport in via proton symport Midazolam Glucuronide, no gene assigned.
- Midazolam [cytosol] -> Midazolam [extracellular space]. beta-glucuronidase reaction product export Midazolam, no gene assigned.
- ATP [cytosol] + H2O [cytosol] + L-methionyl-L-alanine [extracellular space] -> ADP [cytosol] + H+ [cytosol] + L-methionyl-L-alanine [cytosol] + phosphate [cytosol]. L-methionyl-L-alanine transport via ABC system, encoded by SAG0085_RS112930 or (SAG0085_RS112940 or SAG0085_RS119755) or (SAG0085_RS112935 or SAG0085_RS119760) or (SAG0085_RS117450 or SAG0085_RS112950).
- ATP [cytosol] + H2O [cytosol] + D-Methionine [extracellular space] -> ADP [cytosol] + H+ [cytosol] + D-Methionine [cytosol] + phosphate [cytosol]. D-methionine transport via ABC system, encoded by (SAG0085_RS116825 or SAG0085_RS113365) and unknown gene and (SAG0085_RS117415 or SAG0085_RS116840 or SAG0085_RS113370).
- ATP [cytosol] + H2O [cytosol] + L-Methionine Sulfoxide [extracellular space] -> ADP [cytosol] + H+ [cytosol] + L-Methionine Sulfoxide [cytosol] + phosphate [cytosol]. L-methionine S-oxide transport via ABC system, encoded by (SAG0085_RS113370 or SAG0085_RS116840 or SAG0085_RS117415) and unknown gene and (SAG0085_RS113365 or SAG0085_RS116825).
- ATP [cytosol] + H2O [cytosol] + L-methionine-R-sulfoxide [extracellular space] -> ADP [cytosol] + H+ [cytosol] + L-methionine-R-sulfoxide [cytosol] + phosphate [cytosol]. L-methionine R-oxide transport via ABC system, encoded by (SAG0085_RS113365 or SAG0085_RS116825) and (SAG0085_RS113370 or SAG0085_RS117415 or SAG0085_RS116840) and unknown gene.
- ATP [cytosol] + H2O [cytosol] + L-methionine [extracellular space] -> ADP [cytosol] + H+ [cytosol] + L-methionine [cytosol] + phosphate [cytosol]. L-methionine transport via ABC system, encoded by unknown gene and (SAG0085_RS117415 or SAG0085_RS116840 or SAG0085_RS113370) and (SAG0085_RS113365 or SAG0085_RS116825).
- H+ [extracellular space] + Misonidazole Glucuronide [extracellular space] -> H+ [cytosol] + Misonidazole Glucuronide [cytosol]. Glucuronate transport in via proton symport Misonidazole Glucuronide, no gene assigned.
- Misonidazole [cytosol] -> Misonidazole [extracellular space]. beta-glucuronidase reaction product export Misonidazole, no gene assigned.
- Menaquinone 7 [extracellular space] -> Menaquinone 7 [cytosol]. Menaquinone secretion (menaquinone 7), no gene assigned.
- D-Mannitol [extracellular space] + Phosphoenolpyruvate [cytosol] -> D-Mannitol 1-phosphate [cytosol] + Pyruvate [cytosol]. mannitol transport via PEP:Pyr PTS, encoded by unknown genes and SAG0085_RS113595 and unknown gene.
- ATP [cytosol] + H2O [cytosol] + Mn2+ [extracellular space] -> ADP [cytosol] + H+ [cytosol] + Mn2+ [cytosol] + phosphate [cytosol]. manganese transport via ABC system (EC 3.6.3.35), encoded by SAG0085_RS118330 and unknown gene and SAG0085_RS118325 and SAG0085_RS118335.
- H+ [extracellular space] + Mn2+ [extracellular space] -> H+ [cytosol] + Mn2+ [cytosol]. manganese transport in via proton symport, encoded by SAG0085_RS121345 or SAG0085_RS114975.
- H+ [extracellular space] + Morphine 3-Glucuronide [extracellular space] -> H+ [cytosol] + Morphine 3-Glucuronide [cytosol]. Glucuronate transport in via proton symport Morphine 3-Glucuronide, no gene assigned.
- H+ [extracellular space] + Morphine 6-Glucuronide [extracellular space] -> H+ [cytosol] + Morphine 6-Glucuronide [cytosol]. Glucuronate transport in via proton symport Morphine 6-Glucuronide, no gene assigned.
- Morphine [cytosol] -> Morphine [extracellular space]. beta-glucuronidase reaction product export Morphine, no gene assigned.
- H+ [extracellular space] + Metronidazole Beta-D-Glucuronide [extracellular space] -> H+ [cytosol] + Metronidazole Beta-D-Glucuronide [cytosol]. Glucuronate transport in via proton symport Metronidazole Beta-D-Glucuronide, no gene assigned.
- Metronidazole [cytosol] -> Metronidazole [extracellular space]. beta-glucuronidase reaction product export Metronidazole, no gene assigned.
- H+ [cytosol] + Nicotinate [cytosol] <-> H+ [extracellular space] + Nicotinate [extracellular space]. Nicotinic acid transport by proton symport reversible, no gene assigned.
- H+ [extracellular space] + Sodium [cytosol] <-> H+ [cytosol] + Sodium [extracellular space]. Sodium Proton Antiporter (H:Na Is 1:1), encoded by (SAG0085_RS121440 or SAG0085_RS114335) or ((SAG0085_RS121440 or SAG0085_RS114335) and unknown gene).

Subsystem: Transport, extracellular